One subsystem of KBase model GCF_000214215.1, a genome-scale metabolic model of Marinomonas posidonica IVIA-Po-181: 15 reactions and 12 genes.
The model file names no subsystems; reactions are grouped by the subsystem or pathway that their identifiers have in BiGG, VMH, KEGG or MetaCyc, so a group may be only a fragment of its pathway.

reaction | equation | compartment | EC | gene rule | PMID
5,6,7,8-tetrahydrobiopterin:NAD+ oxidoreductase | NADH + H+ + Dihydrobiopterin <-> NAD + Tetrahydrobiopterin | cytosol | 1.5.1.34, 1.6.99.7 | MAR181_RS04640 and MAR181_RS11355 and MAR181_RS00995 | -
5,6,7,8-tetrahydrobiopterin:NADP+ oxidoreductase | NADPH + H+ + Dihydrobiopterin <-> NADP + Tetrahydrobiopterin | cytosol | 1.5.1.34 | MAR181_RS04640 and MAR181_RS11355 and MAR181_RS00995 | -
chorismate:L-glutamine aminotransferase | L-Glutamine + Chorismate <-> L-Glutamate + ADC | cytosol | 2.6.1.85 | MAR181_RS14305 or (MAR181_RS14305 and MAR181_RS15305) or MAR181_RS05645 | -
7,8-dihydropteroate:L-glutamate ligase (ADP-forming) | ATP + L-Glutamate + Dihydropteroate -> ADP + Phosphate + H+ + Dihydrofolate | cytosol | 6.3.2.12, 6.3.2.17 | MAR181_RS08160 | -
Tetrahydrofolate:L-glutamate gamma-ligase (ADP-forming) | ATP + L-Glutamate + Tetrahydrofolate -> ADP + Phosphate + H+ + THF-L-glutamate | cytosol | 6.3.2.17 | MAR181_RS08160 | -
4-amino-4-deoxychorismate pyruvate-lyase | ADC -> Pyruvate + H+ + ABEE | cytosol | 4.1.3.38 | MAR181_RS08650 | -
2-amino-4-hydroxy-6-hydroxymethyl-7,8-dihydropteridine-diphosphate:4-aminobenzoate 2-amino-4-hydroxydihydropteridine-6-methenyltransferase | ABEE + 2-Amino-4-hydroxy-6-hydroxymethyl-7-8-dihydropteridinediphosphate -> PPi + H+ + Dihydropteroate | cytosol | 2.5.1.15 | MAR181_RS14510 | -
2-amino-4-hydroxy-6-hydroxymethyl-7,8-dihydropteridine:4-aminobenzoate 2-amino-4-hydroxydihydropteridine-6-methenyltransferase | ABEE + 6-hydroxymethyl dihydropterin <-> H2O + Dihydropteroate | cytosol | 2.5.1.15 | MAR181_RS14510 | -
GTP 8,9-hydrolase | H2O + GTP -> Formamidopyrimidine nucleoside triphosphate | cytosol | 3.5.4.16 | MAR181_RS04840 | -
formamidopyrimidine nucleoside triphosphate amidohydrolase | H2O + Formamidopyrimidine nucleoside triphosphate <-> Formate + H+ + 2,5-Diaminopyrimidine nucleoside triphosphate | cytosol | 3.5.4.16 | MAR181_RS04840 | -
2,5-Diaminopyrimidine nucleoside triphosphate mutase | 2,5-Diaminopyrimidine nucleoside triphosphate <-> 2,5-Diamino-6-(5'-triphosphoryl-3',4'-trihydroxy-2'-oxopentyl)- amino-4-oxopyrimidine | cytosol | 3.5.4.16 | MAR181_RS04840 | -
2-Amino-4-hydroxy-6-(erythro-1,2,3-trihydroxypropyl) dihydropteridine triphosphate hydrolase | 2,5-Diamino-6-(5'-triphosphoryl-3',4'-trihydroxy-2'-oxopentyl)- amino-4-oxopyrimidine -> H2O + 7,8-Dihydroneopterin 3'-triphosphate | cytosol | 3.5.4.16 | MAR181_RS04840 | -
2-Amino-4-hydroxy-6-(erythro-1,2,3-trihydroxypropyl) dihydropteridine triphosphate phosphohydrolase (alkaline optimum) | 3 H2O + 7,8-Dihydroneopterin 3'-triphosphate -> 3 Phosphate + 3 H+ + Dihydroneopterin | cytosol | 3.1.3.1 | - | -
2-amino-4-hydroxy-6-(D-erythro-1,2,3-trihydroxypropyl)-7,8-dihydropteridine glycolaldehyde-lyase | Dihydroneopterin <-> Glycolaldehyde + 6-hydroxymethyl dihydropterin | cytosol | 4.1.2.25 | MAR181_RS14380 | -
ATP:2-amino-4-hydroxy-6-hydroxymethyl-7,8-dihydropteridine 6'-pyrophosphotransferase | ATP + 6-hydroxymethyl dihydropterin <-> AMP + H+ + 2-Amino-4-hydroxy-6-hydroxymethyl-7-8-dihydropteridinediphosphate | cytosol | 2.7.6.3 | MAR181_RS01510 | -

Subsystem: Folate biosynthesis